AGORA2 Salmonella enterica subsp enterica serovar Newport str CVM N1543: Biotin metabolism
Organism: Salmonella enterica subsp enterica serovar Newport str CVM N1543
19 reactions and 12 genes.

1. 8-amino-7-oxononanoate synthase, EC 2.3.1.47
   L-alanine + H+ + Pimeloyl-CoA ⇌ 8-Amino-7-oxononanoate + CO2 + CoA  (cytosol)

2. adenosylmethionine-8-amino-7-oxononanoate transaminase, EC 2.6.1.62
   8-Amino-7-oxononanoate + S-Adenosyl-L-methionine ⇌ S-Adenosyl-4-methylthio-2-oxobutanoate + 7,8-Diaminononanoate  (cytosol)
   Genes: 858307.3.1358.peg

3. dethiobiotin synthase, EC 6.3.3.3
   ATP + CO2 + 7,8-Diaminononanoate → ADP + Dethiobiotin + 3 H+ + phosphate  (cytosol)
   Genes: 858307.3.1362.peg or 858307.3.939.peg

4. Biotin synthase, EC 2.8.1.6
   S-Adenosyl-L-methionine + Dethiobiotin + Sulfur → Biotin + 5-Deoxyadenosine + H+ + L-methionine  (cytosol)
   Genes: 858307.3.1359.peg

5. Biotin-amide amidohydrolase
   Biotin amide + H2O ⇌ Biotin + Ammonium  (cytosol)
   Genes: SEEN543_RS03255 or WP_000800208.1

6. Biotin sulfoxide reductase, EC 1.-.-.-
   d-biotin d-sulfoxide + H+ + NADH → Biotin + H2O + NAD+  (cytosol)
   Genes: SEEN543_RS05870

7. Biotin sulfoxide reductase, EC 1.-.-.-
   d-biotin d-sulfoxide + H+ + NADPH → Biotin + H2O + NADP+  (cytosol)
   Genes: SEEN543_RS05870

8. biotin-carboxyl-carrier-protein:carbon-dioxide ligase (ADP-forming)
   Holocarboxylase (biotin covalent bound to Lys residue of apoC) + ATP + Bicarbonate → ADP + Carboxybiotin-carboxyl-carrier protein + H+ + phosphate  (cytosol)
   Genes: (SEEN543_RS03160 and SEEN543_RS07225 and unknown gene and SEEN543_RS07230) or WP_000815601.1

9. Biotinidase (Biotin), EC 3.5.1.12
   Biocytin + H2O → Biotin + L-lysine  (cytosol)
   Genes: WP_000800208.1 or SEEN543_RS03255

10. Malonyl-CoA methyltransferase BioC, EC 2.1.1.197
   S-Adenosyl-L-methionine + Malonyl-CoA → S-Adenosyl-L-homocysteine + Malonyl-CoA methyl ester  (cytosol)

11. Malonyl-CoA condensation catalyzed by FabH
   H+ + Malonyl-[acyl-carrier protein] + Malonyl-CoA methyl ester → 3-ketoglutaryl-ACP methyl ester + CO2 + CoA  (cytosol)

12. 3-ketoacyl-ACP-reductase (FabG)
   3-ketoglutaryl-ACP methyl ester + H+ + NADPH → 3-hydroxyglutaryl-ACP methyl ester + NADP+  (cytosol)

13. 3-hydroxyacyl-ACP-dehydratase (FabZ)
   3-hydroxyglutaryl-ACP methyl ester → Enoylglutaryl-ACP methyl ester + H2O  (cytosol)

14. Enoyl-ACP-reductase (FabI)
   Enoylglutaryl-ACP methyl ester + H+ + NADPH → Glutaryl-ACP methyl ester + NADP+  (cytosol)

15. Glutaryl-ACP condensation catalyzed by FabB or FabF
   Glutaryl-ACP methyl ester + H+ + Malonyl-[acyl-carrier protein] → 3-ketopimeloyl-ACP methyl ester + acyl carrier protein + CO2  (cytosol)

16. 3-ketoacyl-ACP-reductase (FabG)
   3-ketopimeloyl-ACP methyl ester + H+ + NADPH → 3-hydroxypimeloyl-ACP methyl ester + NADP+  (cytosol)

17. 3-hydroxyacyl-ACP-dehydratase (FabZ)
   3-hydroxypimeloyl-ACP methyl ester → Enoylpimeloyl-ACP methyl ester + H2O  (cytosol)

18. Enoyl-ACP-reductase (FabI)
   Enoylpimeloyl-ACP methyl ester + H+ + NADPH → NADP+ + Pimeloyl-ACP methyl ester  (cytosol)

19. Cleavage of ester from pimeloyl-ACP methyl ester (BioH), EC 3.1.1.85
   H2O + Pimeloyl-ACP methyl ester → H+ + methanol + Pimeloyl-ACP  (cytosol)
   Genes: 858307.3.761_4.peg

Genes: 858307.3.1358.peg, SEEN543_RS03255, WP_000800208.1, SEEN543_RS05870, SEEN543_RS03160, SEEN543_RS07225, SEEN543_RS07230, WP_000815601.1, 858307.3.1359.peg, 858307.3.1362.peg, 858307.3.939.peg, 858307.3.761_4.peg